Naphthalene degradation in an organism or community that the file does not name
Subsystem of Model Exported from COBRA Toolbox (ashi198/GSMM_internship), a genome-scale metabolic model of an organism or community that the file does not name. It holds 3 reactions and 1 gene.

1. salicylate,NADH:oxygen oxidoreductase (HSNOOX)
   4-Hydroxymethylsalicylate + 2 H+ + NADH + O2 → 4-Hydroxymethylcatechol + CO2 + H2O + NAD+  (cytoplasm)
   Genes: fig|6666666.1014822.peg.3388

2. salicylate,NADH:oxygen oxidoreductase (MCREAOOX)
   2 H+ + m-Cresotic acid + NADH + O2 → 4-Methylcatechol + CO2 + H2O + NAD+  (cytoplasm)
   Genes: fig|6666666.1014822.peg.3388

3. salicylate,NADH:oxygen oxidoreductase (SNOOX)
   3-Methylsalicylate + 2 H+ + NADH + O2 → 3-Methylcatechol + CO2 + H2O + NAD+  (cytoplasm)
   Genes: fig|6666666.1014822.peg.3388